Cardiolipin Biosynthesis CL(12:0/14:1(9Z)/16:1(11Z)/18:1(9Z)) (SMP0005862, PW006660)

Organism: Saccharomyces cerevisiae
Category: Metabolite Pathway / Metabolic

Description
The biosynthesis of cardiolipin (CL) begins in the endoplasmic reticulum. Glycerone phosphate interacts with an NADPH resulting in the release of NADP and glycerol 3-phosphate. Glycerol 3-phosphate reacts with glycerol-3-phosphate O-acyltransferase resulting in the release of 1-acyl-sn-glycerol 3-phosphate (lysophosphatidic acid or LysoPA). The resulting compound reacts with an acyl-CoA via lysophosphatidate acyltransferase, resulting in the release of a phosphatidic acid (PA or 1,2-diacyl-sn-glycerol 3-phosphate). Phosphatidic acid is transported to the mitochondrial outer membrane. Once in, it gets transported into the mitochondrial inner membrane. The phosphatidic acid reacts with cytidine triphosphate through a phosphatidate cytidyltransferase resulting in the release of a CDP-diacylglycerol (CDP-DG). The resulting compound reacts with a glycerol 3-phosphate through a CDP-diacylglycerol-glycerol-3-phosphate 3-phosphatidyltransferase resulting in the release of cytidine monophosphate and phosphatidylglycerophosphate (PGP). PGP reacts with phosphatidylglycerophosphatase GEP4 resulting in the release of phosphatidylglycerol (PG). PG reacts with a CDP-DG through a cardiolipin synthase resulting in the release of CL and cytidine monophosphate. Cardiolipin remodelling begins with the removal of an acyl chain to form 1-monolysocardiolipin (1-MLCL) via the lipase Cld1p. This is followed by the enzyme Taz1p transferring an acyl chain from a phospholipid (e.g. phosphatidylcholine) to reform cardiolipin.

Reactions and transport
1. Hydrogen Ion + Glycerone phosphate + NADPH => NADP + Glycerol 3-phosphate
2. (2E)-Hexadecenoyl-CoA + Glycerol 3-phosphate => Coenzyme A + 1-palmitoylglycerol 3-phosphate; enzyme: Glycerol-3-phosphate O-acyltransferase (GPT2, SCT1)
3. Palmityl-CoA + 1-palmitoylglycerol 3-phosphate => Coenzyme A + PA(12:0/14:1(9Z)); enzyme: oleoyl-CoA: lysophosphatidate acyltransferase (LOA1, ALE1, TGL4, SLC1, TGL5)
4. Transport: PA(12:0/14:1(9Z)) [Mitochondrial Outer Membrane] => PA(12:0/14:1(9Z)) [Inner Membrane]; transporter: Ups1/Mdm35p heterodimer (UPS1, MDM35)
5. Transport: PA(12:0/14:1(9Z)) [Endoplasmic Reticulum] => PA(12:0/14:1(9Z)) [Mitochondrial Outer Membrane]; transporter: ERMES COMPLEX (MMM1, MDM12, MDM10, MDM34)
6. PA(12:0/14:1(9Z)) + Cytidine triphosphate + Hydrogen Ion => CDP-DG(12:0/14:1(9Z)) + Pyrophosphate; enzyme: Phosphatidate cytidylyltransferase (CDS1, TAM41); EC 2.7.7.41
7. CDP-DG(12:0/14:1(9Z)) + Glycerol 3-phosphate => Cytidine monophosphate + PGP(16:0/16:0) + Hydrogen Ion; enzyme: CDP-diacylglycerol--glycerol-3-phosphate 3-phosphatidyltransferase (PGS1); EC 2.7.8.5
8. Water + PGP(16:0/16:0) => PG(16:0/16:0) + Phosphate; enzyme: Phosphatidylglycerophosphatase GEP4, mitochondrial (GEP4); EC 3.1.3.27
9. PG(16:0/16:0) + CDP-DG(16:1(11Z)/18:1(9Z)) => Cytidine monophosphate + Hydrogen Ion + CL(12:0/14:1(9Z)/16:1(11Z)/18:1(9Z)); enzyme: Cardiolipin synthase (CMP-forming) (CRD1); EC 2.7.8.41
10. CL(12:0/14:1(9Z)/16:1(11Z)/18:1(9Z)) => CL(12:0/14:1(9Z)/16:1(11Z)/18:1(9Z)) (the change is not specified)
11. CL(12:0/14:1(9Z)/16:1(11Z)/18:1(9Z)) => 1-MLCL(0:0/16:0/16:0/16:0); enzyme: lipase Cldp1 (CENPK1137D_3078)
12. 1-MLCL(0:0/16:0/16:0/16:0) => 2-MLCL(16:0/16:0/16:0/0:0)
13. 2-MLCL(16:0/16:0/16:0/0:0) => 2-MLCL(16:0/16:0/16:0/0:0) (the change is not specified)
14. 2-MLCL(16:0/16:0/16:0/0:0) => CL(12:0/14:1(9Z)/16:1(11Z)/18:1(9Z)); enzyme: transacylase Taz1p (CENPK1137D_1833)

Proteins
Glycerol-3-phosphate O-acyltransferase 2 (GPT2, P36148); Glycerol-3-phosphate O-acyltransferase 1 (SCT1, P32784); acyl-CoA:lyso-phospholipid acyltransferase (ALE1, Q08548); Probable 1-acyl-sn-glycerol-3-phosphate acyltransferase (SLC1, P33333); Lipase 4 (TGL4, P36165); Lysophosphatidic acid:oleoyl-CoA acyltransferase 1 (LOA1, Q06508); Lipase 5 (TGL5, Q12043); CDP-diacylglycerol--glycerol-3-phosphate 3-phosphatidyltransferase (PGS1, P25578); Phosphatidate cytidylyltransferase, mitochondrial (TAM41, P53230); Phosphatidylglycerophosphatase GEP4, mitochondrial (GEP4, P38812); Protein UPS1, mitochondrial (UPS1, Q05776); Mitochondrial distribution and morphology protein 34 (MDM34, P53083); Phosphatidate cytidylyltransferase (CDS1, P38221); Mitochondrial distribution and morphology protein 35 (MDM35, O60200); Maintenance of mitochondrial morphology protein 1 (MMM1, P41800); Mitochondrial distribution and morphology protein 10 (MDM10, P18409); Mitochondrial distribution and morphology protein 12 (MDM12, Q92328); Cardiolipin synthase (CMP-forming) (CRD1, Q07560); lipase Cldp1 (CENPK1137D_3078, N1P9W4); transacylase Taz1p (CENPK1137D_1833, N1NWI7)

Metabolites
(2E)-Hexadecenoyl-CoA; 1-MLCL(0:0/16:0/16:0/16:0); 1-palmitoylglycerol 3-phosphate; 2-MLCL(16:0/16:0/16:0/0:0); CDP-DG(12:0/14:1(9Z)); CDP-DG(16:1(11Z)/18:1(9Z)); CL(12:0/14:1(9Z)/16:1(11Z)/18:1(9Z)); Coenzyme A; Cytidine monophosphate; Cytidine triphosphate; Glycerol 3-phosphate; Glycerone phosphate; Hydrogen Ion; NADP; NADPH; PA(12:0/14:1(9Z)); PG(16:0/16:0); PGP(16:0/16:0); Palmityl-CoA; Phosphate; Pyrophosphate; Water

References
PMID 8196651, PMID 7961476, PMID 15210723, PMID 7476212, PMID 8789261, PMID 9169874, PMID 11544256, PMID 8196765, PMID 24374639, PMID 7608137, PMID 1332308, PMID 8972579, PMID 8203164